One subsystem of NT5042 (franciscozorrilla/melanie_screen_GEMs), a genome-scale metabolic model of an organism or community that the file does not name: 101 reactions and 30 genes.
The model file names no subsystems; reactions are grouped by the subsystem or pathway that their identifiers have in BiGG, VMH, KEGG or MetaCyc, so a group may be only a fragment of its pathway.

1. 3-oxoacyl-[acyl-carrier-protein] reductase (n-C4:0), EC 1.1.1.100
   Acetoacetyl-ACP + H+ + Nicotinamide adenine dinucleotide phosphate - reduced <-> (3R)-3-Hydroxyacyl-[acyl-carrier protein] + Nicotinamide adenine dinucleotide phosphate  (cytosol)
   Genes: NC_014334_2_1894 or NC_014334_2_772

2. 3-hydroxyacyl-[acyl-carrier-protein] dehydratase (n-C4:0), EC 4.2.1.58
   (3R)-3-Hydroxyacyl-[acyl-carrier protein] -> But-2-enoyl-[acyl-carrier protein] + H2O  (cytosol)
   Genes: NC_014334_2_1891

3. Enoyl-[acyl-carrier-protein] reductase (NADH) (n-C4:0), EC 2.3.1.-
   But-2-enoyl-[acyl-carrier protein] + H+ + Nicotinamide adenine dinucleotide - reduced -> Butyryl-ACP (n-C4:0ACP) + Nicotinamide adenine dinucleotide  (cytosol)
   Genes: NC_014334_2_1896

4. 3-oxoacyl-[acyl-carrier-protein] synthase (n-C6:0), EC 2.3.1.86
   Butyryl-ACP (n-C4:0ACP) + H+ + Malonyl-[acyl-carrier protein] -> 3-Oxohexanoyl-[acyl-carrier protein] + Acyl carrier protein + CO2  (cytosol)
   Genes: NC_014334_2_1893 or NC_014334_2_1898

5. 3-oxoacyl-[acyl-carrier-protein] reductase (n-C6:0), EC 2.3.1.86
   3-Oxohexanoyl-[acyl-carrier protein] + H+ + Nicotinamide adenine dinucleotide phosphate - reduced <-> (R)-3-Hydroxyhexanoyl-[acyl-carrier protein] + Nicotinamide adenine dinucleotide phosphate  (cytosol)
   Genes: NC_014334_2_1894 or NC_014334_2_772

6. 3-hydroxyacyl-[acyl-carrier-protein] dehydratase (n-C6:0), EC 4.2.1.59
   (R)-3-Hydroxyhexanoyl-[acyl-carrier protein] -> H2O + Trans-Hex-2-enoyl-[acyl-carrier protein]  (cytosol)
   Genes: NC_014334_2_1891

7. Enoyl-[acyl-carrier-protein] reductase (NADH) (n-C6:0), EC 2.3.1.-
   H+ + Nicotinamide adenine dinucleotide - reduced + Trans-Hex-2-enoyl-[acyl-carrier protein] -> Hexanoyl-ACP (n-C6:0ACP) + Nicotinamide adenine dinucleotide  (cytosol)
   Genes: NC_014334_2_1896

8. 3-oxoacyl-[acyl-carrier-protein] synthase (n-C8:0), EC 2.3.1.86
   H+ + Hexanoyl-ACP (n-C6:0ACP) + Malonyl-[acyl-carrier protein] -> 3-Oxooctanoyl-[acyl-carrier protein] + Acyl carrier protein + CO2  (cytosol)
   Genes: NC_014334_2_1893 or NC_014334_2_1898

9. 3-oxoacyl-[acyl-carrier-protein] reductase (n-C8:0), EC 2.3.1.86
   3-Oxooctanoyl-[acyl-carrier protein] + H+ + Nicotinamide adenine dinucleotide phosphate - reduced <-> (R)-3-Hydroxyoctanoyl-[acyl-carrier protein] + Nicotinamide adenine dinucleotide phosphate  (cytosol)
   Genes: NC_014334_2_1894 or NC_014334_2_772

10. 3-hydroxyacyl-[acyl-carrier-protein] dehydratase (n-C8:0), EC 4.2.1.59
   (R)-3-Hydroxyoctanoyl-[acyl-carrier protein] -> H2O + Trans-Oct-2-enoyl-[acyl-carrier protein]  (cytosol)
   Genes: NC_014334_2_1891

11. Enoyl-[acyl-carrier-protein] reductase (NADH) (n-C8:0), EC 2.3.1.-
   H+ + Nicotinamide adenine dinucleotide - reduced + Trans-Oct-2-enoyl-[acyl-carrier protein] -> Nicotinamide adenine dinucleotide + Octanoyl-ACP (n-C8:0ACP)  (cytosol)
   Genes: NC_014334_2_1896

12. 3-oxoacyl-[acyl-carrier-protein] synthase (n-C10:0), EC 2.3.1.86
   H+ + Malonyl-[acyl-carrier protein] + Octanoyl-ACP (n-C8:0ACP) -> 3-Oxodecanoyl-[acyl-carrier protein] + Acyl carrier protein + CO2  (cytosol)
   Genes: NC_014334_2_1893 or NC_014334_2_1898

13. 3-oxoacyl-[acyl-carrier-protein] reductase (n-C10:0), EC 2.3.1.86
   3-Oxodecanoyl-[acyl-carrier protein] + H+ + Nicotinamide adenine dinucleotide phosphate - reduced <-> (R)-3-Hydroxydecanoyl-[acyl-carrier protein] + Nicotinamide adenine dinucleotide phosphate  (cytosol)
   Genes: NC_014334_2_1894 or NC_014334_2_772

14. 3-hydroxyacyl-[acyl-carrier-protein] dehydratase (n-C10:0), EC 4.2.1.59
   (R)-3-Hydroxydecanoyl-[acyl-carrier protein] -> H2O + Trans-Dec-2-enoyl-[acyl-carrier protein]  (cytosol)
   Genes: NC_014334_2_1891

15. Enoyl-[acyl-carrier-protein] reductase (NADH) (n-C10:0), EC 2.3.1.-
   H+ + Nicotinamide adenine dinucleotide - reduced + Trans-Dec-2-enoyl-[acyl-carrier protein] -> Decanoyl-ACP (n-C10:0ACP) + Nicotinamide adenine dinucleotide  (cytosol)
   Genes: NC_014334_2_1896

16. 3-oxoacyl-[acyl-carrier-protein] synthase (n-C12:0), EC 2.3.1.86
   Decanoyl-ACP (n-C10:0ACP) + H+ + Malonyl-[acyl-carrier protein] -> 3-Oxododecanoyl-[acyl-carrier protein] + Acyl carrier protein + CO2  (cytosol)
   Genes: NC_014334_2_1893 or NC_014334_2_1898

17. 3-oxoacyl-[acyl-carrier-protein] reductase (n-C12:0), EC 2.3.1.86
   3-Oxododecanoyl-[acyl-carrier protein] + H+ + Nicotinamide adenine dinucleotide phosphate - reduced <-> (R)-3-Hydroxydodecanoyl-[acyl-carrier protein] + Nicotinamide adenine dinucleotide phosphate  (cytosol)
   Genes: NC_014334_2_1894 or NC_014334_2_772

18. 3-hydroxyacyl-[acyl-carrier-protein] dehydratase (n-C12:0), EC 4.2.1.59
   (R)-3-Hydroxydodecanoyl-[acyl-carrier protein] -> H2O + Trans-Dodec-2-enoyl-[acyl-carrier protein]  (cytosol)
   Genes: NC_014334_2_1891

19. Enoyl-[acyl-carrier-protein] reductase (NADH) (n-C12:0), EC 2.3.1.-
   H+ + Nicotinamide adenine dinucleotide - reduced + Trans-Dodec-2-enoyl-[acyl-carrier protein] -> Dodecanoyl-ACP (n-C12:0ACP) + Nicotinamide adenine dinucleotide  (cytosol)
   Genes: NC_014334_2_1896

20. 3-oxoacyl-[acyl-carrier-protein] synthase (n-C14:0), EC 2.3.1.86
   Dodecanoyl-ACP (n-C12:0ACP) + H+ + Malonyl-[acyl-carrier protein] -> 3-Oxotetradecanoyl-[acyl-carrier protein] + Acyl carrier protein + CO2  (cytosol)
   Genes: NC_014334_2_1893 or NC_014334_2_1898

21. 3-oxoacyl-[acyl-carrier-protein] reductase (n-C14:0), EC 2.3.1.86
   3-Oxotetradecanoyl-[acyl-carrier protein] + H+ + Nicotinamide adenine dinucleotide phosphate - reduced <-> (R)-3-Hydroxytetradecanoyl-[acyl-carrier protein] + Nicotinamide adenine dinucleotide phosphate  (cytosol)
   Genes: NC_014334_2_1894 or NC_014334_2_772

22. 3-hydroxyacyl-[acyl-carrier-protein] dehydratase (n-C14:0), EC 4.2.1.59
   (R)-3-Hydroxytetradecanoyl-[acyl-carrier protein] -> H2O + Trans-Tetradec-2-enoyl-[acyl-carrier protein]  (cytosol)
   Genes: NC_014334_2_1891

23. Enoyl-[acyl-carrier-protein] reductase (NADH) (n-C14:0), EC 2.3.1.-
   H+ + Nicotinamide adenine dinucleotide - reduced + Trans-Tetradec-2-enoyl-[acyl-carrier protein] -> Myristoyl-ACP (n-C14:0ACP) + Nicotinamide adenine dinucleotide  (cytosol)
   Genes: NC_014334_2_1896

24. 3-oxoacyl-[acyl-carrier-protein] synthase (n-C16:0), EC 2.3.1.86
   H+ + Malonyl-[acyl-carrier protein] + Myristoyl-ACP (n-C14:0ACP) -> 3-Oxohexadecanoyl-[acyl-carrier protein] + Acyl carrier protein + CO2  (cytosol)
   Genes: NC_014334_2_1893 or NC_014334_2_1898

25. 3-oxoacyl-[acyl-carrier-protein] reductase (n-C16:0), EC 2.3.1.86
   3-Oxohexadecanoyl-[acyl-carrier protein] + H+ + Nicotinamide adenine dinucleotide phosphate - reduced <-> R-3-hydroxypalmitoyl-[acyl-carrier protein] + Nicotinamide adenine dinucleotide phosphate  (cytosol)
   Genes: NC_014334_2_1894 or NC_014334_2_772

26. 3-hydroxyacyl-[acyl-carrier-protein] dehydratase (n-C16:0), EC 4.2.1.59
   R-3-hydroxypalmitoyl-[acyl-carrier protein] -> H2O + Trans-Hexadec-2-enoyl-[acyl-carrier protein]  (cytosol)
   Genes: NC_014334_2_1891

27. Enoyl-[acyl-carrier-protein] reductase (NADH) (n-C16:0), EC 1.3.1.9
   H+ + Nicotinamide adenine dinucleotide - reduced + Trans-Hexadec-2-enoyl-[acyl-carrier protein] -> Nicotinamide adenine dinucleotide + Palmitoyl-ACP (n-C16:0ACP)  (cytosol)
   Genes: NC_014334_2_1896

28. 3-oxoacyl-[acyl-carrier-protein] synthase (n-C18:0), EC 2.3.1.41
   H+ + Malonyl-[acyl-carrier protein] + Palmitoyl-ACP (n-C16:0ACP) -> 3-Oxooctadecanoyl-[acyl-carrier protein] + Acyl carrier protein + CO2  (cytosol)
   Genes: NC_014334_2_1893 or NC_014334_2_1898

29. 3-oxoacyl-[acyl-carrier-protein] reductase (n-C18:0), EC 1.1.1.100
   3-Oxooctadecanoyl-[acyl-carrier protein] + H+ + Nicotinamide adenine dinucleotide phosphate - reduced <-> (R)-3-Hydroxyoctadecanoyl-[acyl-carrier protein] + Nicotinamide adenine dinucleotide phosphate  (cytosol)
   Genes: NC_014334_2_1894 or NC_014334_2_772

30. 3-hydroxyacyl-[acyl-carrier-protein] dehydratase (n-C18:0), EC 4.2.1.61
   (R)-3-Hydroxyoctadecanoyl-[acyl-carrier protein] -> H2O + Trans-octadec-2-enoyl-[acyl-carrier protein]  (cytosol)
   Genes: NC_014334_2_1891

31. Enoyl-[acyl-carrier-protein] reductase (NADH) (n-C18:0), EC 1.3.1.9
   H+ + Nicotinamide adenine dinucleotide - reduced + Trans-octadec-2-enoyl-[acyl-carrier protein] -> Nicotinamide adenine dinucleotide + Octadecanoyl-ACP (n-C18:0ACP)  (cytosol)
   Genes: NC_014334_2_1896

32. Acyl-[acyl-carrier-protein] synthetase (n-C14:0), EC 6.2.1.20
   Acyl carrier protein + ATP + Tetradecanoate (n-C14:0) -> AMP + Myristoyl-ACP (n-C14:0ACP) + Diphosphate  (cytosol)
   Genes: NC_014334_2_1458

33. Acyl-[acyl-carrier-protein] synthetase  (n-C14:1), EC 6.2.1.20
   Acyl carrier protein + ATP + Tetradecenoate (n-C14:1) -> AMP + Diphosphate + Cis-tetradec-7-enoyl-[acyl-carrier protein] (n-C14:1)  (cytosol)
   Genes: NC_014334_2_1458

34. 3-oxoacyl-[acyl-carrier-protein] synthase (n-C16:1), EC 2.3.1.41
   H+ + Malonyl-[acyl-carrier protein] + Cis-tetradec-7-enoyl-[acyl-carrier protein] (n-C14:1) -> 3-oxo-cis-palm-9-eoyl-[acyl-carrier protein] + Acyl carrier protein + CO2  (cytosol)
   Genes: NC_014334_2_1893 or NC_014334_2_1898

35. 3-oxoacyl-[acyl-carrier-protein] reductase (n-C16:1), EC 1.1.1.100
   3-oxo-cis-palm-9-eoyl-[acyl-carrier protein] + H+ + Nicotinamide adenine dinucleotide phosphate - reduced -> (R)-3-hydroxy-cis-palm-9-eoyl-[acyl-carrier protein] + Nicotinamide adenine dinucleotide phosphate  (cytosol)
   Genes: NC_014334_2_1894 or NC_014334_2_772

36. 3-hydroxyacyl-[acyl-carrier-protein] dehydratase (n-C16:1), EC 4.2.1.61
   (R)-3-hydroxy-cis-palm-9-eoyl-[acyl-carrier protein] -> H2O + Trans-3-cis-9-palmitoleoyl-[acyl-carrier protein]  (cytosol)
   Genes: NC_014334_2_1891

37. Enoyl-[acyl-carrier-protein] reductase (NADH) (n-C16:1), EC 1.3.1.9
   H+ + Nicotinamide adenine dinucleotide - reduced + Trans-3-cis-9-palmitoleoyl-[acyl-carrier protein] -> Cis-hexadec-9-enoyl-[acyl-carrier protein] (n-C16:1) + Nicotinamide adenine dinucleotide  (cytosol)
   Genes: NC_014334_2_1896

38. 3-oxoacyl-[acyl-carrier-protein] synthase (n-C18:1), EC 2.3.1.179
   H+ + Cis-hexadec-9-enoyl-[acyl-carrier protein] (n-C16:1) + Malonyl-[acyl-carrier protein] -> 3-oxo-cis-vacc-11-enoyl-[acyl-carrier protein] + Acyl carrier protein + CO2  (cytosol)
   Genes: NC_014334_2_1893 or NC_014334_2_1898

39. 3-oxoacyl-[acyl-carrier-protein] reductase (n-C18:1), EC 1.1.1.100
   3-oxo-cis-vacc-11-enoyl-[acyl-carrier protein] + H+ + Nicotinamide adenine dinucleotide phosphate - reduced -> (R)-3-hydroxy-cis-vacc-11-enoyl-[acyl-carrier protein] + Nicotinamide adenine dinucleotide phosphate  (cytosol)
   Genes: NC_014334_2_1894 or NC_014334_2_772

40. 3-hydroxyacyl-[acyl-carrier-protein] dehydratase (n-C18:1), EC 4.2.1.61
   (R)-3-hydroxy-cis-vacc-11-enoyl-[acyl-carrier protein] -> H2O + Trans-3-cis-11-vacceoyl-[acyl-carrier protein]  (cytosol)
   Genes: NC_014334_2_1891

41. Enoyl-[acyl-carrier-protein] reductase (NADH) (n-C18:1), EC 1.3.1.9
   H+ + Nicotinamide adenine dinucleotide - reduced + Trans-3-cis-11-vacceoyl-[acyl-carrier protein] -> Nicotinamide adenine dinucleotide + Cis-octadec-11-enoyl-[acyl-carrier protein] (n-C18:1)  (cytosol)
   Genes: NC_014334_2_1896

42. Acyl-[acyl-carrier-protein] synthetase  (n-C16:0), EC 6.2.1.20
   Acyl carrier protein + ATP + Hexadecanoate (n-C16:0) -> AMP + Palmitoyl-ACP (n-C16:0ACP) + Diphosphate  (cytosol)
   Genes: NC_014334_2_1458

43. Acyl-[acyl-carrier-protein] synthetase  (n-C16:1)
   Acyl carrier protein + ATP + Hexadecenoate (n-C16:1) -> AMP + Cis-hexadec-9-enoyl-[acyl-carrier protein] (n-C16:1) + Diphosphate  (cytosol)
   Genes: NC_014334_2_1458

44. Acyl-[acyl-carrier-protein] synthetase  (n-C18:1)
   Acyl carrier protein + ATP + Octadecenoate (n-C18:1) -> AMP + Cis-octadec-11-enoyl-[acyl-carrier protein] (n-C18:1) + Diphosphate  (cytosol)
   Genes: NC_014334_2_1458

45. Acyl-[acyl-carrier-protein] synthetase  (n-C18:0), EC 6.2.1.20
   Acyl carrier protein + ATP + Octadecanoate (n-C18:0) -> AMP + Octadecanoyl-ACP (n-C18:0ACP) + Diphosphate  (cytosol)
   Genes: NC_014334_2_1458

46. Acyl-[acyl-carrier-protein] synthetase  (n-C12:0), EC 6.2.1.
   Acyl carrier protein + ATP + Dodecanoate (n-C12:0) -> AMP + Dodecanoyl-ACP (n-C12:0ACP) + Diphosphate  (cytosol)
   Genes: NC_014334_2_1458

47. Acyl-[acyl-carrier-protein] synthetase  (n-C10:0), EC 6.2.1.20
   Acyl carrier protein + ATP + Decanoate (n-C10:0) -> AMP + Decanoyl-ACP (n-C10:0ACP) + Diphosphate  (cytosol)
   Genes: NC_014334_2_1458

48. Acyl-[acyl-carrier-protein] synthetase  (n-C8:0), EC 6.2.1.
   Acyl carrier protein + ATP + Octanoate (n-C8:0) -> AMP + Octanoyl-ACP (n-C8:0ACP) + Diphosphate  (cytosol)
   Genes: NC_014334_2_1458

49. Trans-2-decenoyl-ACP isomerase
   Trans-Dec-2-enoyl-[acyl-carrier protein] <-> Cis-dec-3-enoyl-[acyl-carrier protein] (n-C10:1)  (cytosol)

50. 3-oxoacyl-[acyl-carrier-protein] synthase (n-C12:1), EC 2.3.1.41
   Cis-dec-3-enoyl-[acyl-carrier protein] (n-C10:1) + H+ + Malonyl-[acyl-carrier protein] -> 3-oxo-cis-dodec-5-enoyl-[acyl-carrier protein] + Acyl carrier protein + CO2  (cytosol)
   Genes: NC_014334_2_1893 or NC_014334_2_1898

51. 3-oxoacyl-[acyl-carrier-protein] reductase (n-C12:1), EC 1.1.1.100
   3-oxo-cis-dodec-5-enoyl-[acyl-carrier protein] + H+ + Nicotinamide adenine dinucleotide phosphate - reduced -> (R)-3-hydroxy-cis-dodec-5-enoyl-[acyl-carrier protein] + Nicotinamide adenine dinucleotide phosphate  (cytosol)
   Genes: NC_014334_2_1894 or NC_014334_2_772

52. 3-hydroxyacyl-[acyl-carrier-protein] dehydratase (n-C12:1), EC 4.2.1.61
   (R)-3-hydroxy-cis-dodec-5-enoyl-[acyl-carrier protein] -> H2O + Trans-3-cis-5-dodecenoyl-[acyl-carrier protein]  (cytosol)
   Genes: NC_014334_2_1891

53. Enoyl-[acyl-carrier-protein] reductase (NADH) (n-C12:1), EC 1.3.1.9
   H+ + Nicotinamide adenine dinucleotide - reduced + Trans-3-cis-5-dodecenoyl-[acyl-carrier protein] -> Cis-dodec-5-enoyl-[acyl-carrier protein] (n-C12:1) + Nicotinamide adenine dinucleotide  (cytosol)
   Genes: NC_014334_2_1896

54. 3-oxoacyl-[acyl-carrier-protein] synthase (n-C14:1), EC 2.3.1.41
   Cis-dodec-5-enoyl-[acyl-carrier protein] (n-C12:1) + H+ + Malonyl-[acyl-carrier protein] -> 3-oxo-cis-myristol-7-eoyl-[acyl-carrier protein] + Acyl carrier protein + CO2  (cytosol)
   Genes: NC_014334_2_1893 or NC_014334_2_1898

55. 3-oxoacyl-[acyl-carrier-protein] reductase (n-C14:1), EC 1.1.1.100
   3-oxo-cis-myristol-7-eoyl-[acyl-carrier protein] + H+ + Nicotinamide adenine dinucleotide phosphate - reduced -> (R)-3-hydroxy-cis-myristol-7-eoyl-[acyl-carrier protein] + Nicotinamide adenine dinucleotide phosphate  (cytosol)
   Genes: NC_014334_2_1894 or NC_014334_2_772

56. 3-hydroxyacyl-[acyl-carrier-protein] dehydratase (n-C14:1), EC 4.2.1.61
   (R)-3-hydroxy-cis-myristol-7-eoyl-[acyl-carrier protein] -> H2O + Trans-3-cis-7-myristoleoyl-[acyl-carrier protein]  (cytosol)
   Genes: NC_014334_2_1891

57. Enoyl-[acyl-carrier-protein] reductase (NADH) (n-C14:1), EC 1.3.1.9
   H+ + Nicotinamide adenine dinucleotide - reduced + Trans-3-cis-7-myristoleoyl-[acyl-carrier protein] -> Nicotinamide adenine dinucleotide + Cis-tetradec-7-enoyl-[acyl-carrier protein] (n-C14:1)  (cytosol)
   Genes: NC_014334_2_1896

58. D-alanine-D-alanine ligase (reversible), EC 6.3.2.4
   2 D-Alanine + ATP <-> ADP + D-Alanyl-D-alanine + H+ + Phosphate  (cytosol)
   Genes: NC_014334_2_146

59. UDP-N-acetylmuramoyl-L-alanyl-D-glutamyl-meso-2,6-diaminopimeloyl-D-alanyl-D-alanine synthetase, EC 6.3.2.10
   D-Alanyl-D-alanine + ATP + UDP-N-acetylmuramoyl-L-alanyl-D-gamma-glutamyl-meso-2,6-diaminopimelate -> ADP + H+ + Phosphate + UDP-N-acetylmuramoyl-L-alanyl-D-glutamyl-meso-2,6-diaminopimeloyl-D-alanyl-D-alanine  (cytosol)
   Genes: NC_014334_2_2301

60. Phospho-N-acetylmuramoyl-pentapeptide-transferase (meso-2,6-diaminopimelate), EC 2.7.8.13
   Undecaprenyl phosphate + UDP-N-acetylmuramoyl-L-alanyl-D-glutamyl-meso-2,6-diaminopimeloyl-D-alanyl-D-alanine -> Undecaprenyl-diphospho-N-acetylmuramoyl-L-alanyl-D-glutamyl-meso-2,6-diaminopimeloyl-D-alanyl-D-alanine + UMP  (cytosol)
   Genes: NC_014334_2_1138

61. UDP-N-acetylglucosamine-N-acetylmuramyl-(pentapeptide)pyrophosphoryl-undecaprenol N-acetylglucosamine transferase, EC 2.4.1.227
   UDP-N-acetyl-D-glucosamine + Undecaprenyl-diphospho-N-acetylmuramoyl-L-alanyl-D-glutamyl-meso-2,6-diaminopimeloyl-D-alanyl-D-alanine -> H+ + Undecaprenyl-diphospho-N-acetylmuramoyl-(N-acetylglucosamine)-L-ala-D-glu-meso-2,6-diaminopimeloyl-D-ala-D-ala + UDP  (cytosol)
   Genes: NC_014334_2_1140

62. Ethanolamine ammonia-lyase, EC 4.3.1.7
   Ethanolamine -> Acetaldehyde + Ammonium  (cytosol)

63. Fatty-acid-CoA thioesterase (tetradecanoate), EC 3.1.2.2
   H2O + Tetradecanoyl-CoA (n-C14:0CoA) -> Coenzyme A + H+ + Tetradecanoate (n-C14:0)  (cytosol)

64. Fatty-acid-CoA thioesterase (hexadecanoate), EC 3.1.2.22
   H2O + Palmitoyl-CoA (n-C16:0CoA) -> Coenzyme A + H+ + Hexadecanoate (n-C16:0)  (cytosol)

65. Fatty-acid-CoA ligase (tetradecenoate transport via vectoral Co-A coupling)
   ATP [cytosol] + Coenzyme A [cytosol] + H+ [periplasm] + Tetradecenoate (n-C14:1) [periplasm] -> AMP [cytosol] + H+ [cytosol] + Diphosphate [cytosol] + Tetradecenoyl-CoA (n-C14:1CoA) [cytosol]

66. Fatty-acid-CoA thioesterase (tetradecenoate)
   H2O + Tetradecenoyl-CoA (n-C14:1CoA) -> Coenzyme A + H+ + Tetradecenoate (n-C14:1)  (cytosol)

67. Fatty-acid-CoA ligase (hexadecenoate transport via vectoral Co-A coupling)
   ATP [cytosol] + Coenzyme A [cytosol] + H+ [periplasm] + Hexadecenoate (n-C16:1) [periplasm] -> AMP [cytosol] + H+ [cytosol] + Hexadecenoyl-CoA (n-C16:1CoA) [cytosol] + Diphosphate [cytosol]

68. Fatty-acid-CoA thioesterase (hexadecenoate)
   H2O + Hexadecenoyl-CoA (n-C16:1CoA) -> Coenzyme A + H+ + Hexadecenoate (n-C16:1)  (cytosol)

69. Glucosamine-1-phosphate N-acetyltransferase, EC 2.3.1.157
   Acetyl-CoA + D-Glucosamine 1-phosphate -> N-Acetyl-D-glucosamine 1-phosphate + Coenzyme A + H+  (cytosol)
   Genes: NC_014334_2_2323

70. UDP-N-acetylglucosamine diphosphorylase, EC 2.7.7.23
   N-Acetyl-D-glucosamine 1-phosphate + H+ + UTP -> Diphosphate + UDP-N-acetyl-D-glucosamine  (cytosol)
   Genes: NC_014334_2_2323

71. UDP-N-acetylglucosamine 1-carboxyvinyltransferase, EC 2.5.1.7
   Phosphoenolpyruvate + UDP-N-acetyl-D-glucosamine -> Phosphate + UDP-N-acetyl-3-O-(1-carboxyvinyl)-D-glucosamine  (cytosol)
   Genes: NC_014334_2_2308

72. UDP-N-acetylenolpyruvoylglucosamine reductase, EC 1.3.1.98
   H+ + Nicotinamide adenine dinucleotide phosphate - reduced + UDP-N-acetyl-3-O-(1-carboxyvinyl)-D-glucosamine -> Nicotinamide adenine dinucleotide phosphate + UDP-N-acetylmuramate  (cytosol)
   Genes: NC_014334_2_858

73. UDP-N-acetylmuramoyl-L-alanine synthetase, EC 6.3.2.8
   L-Alanine + ATP + UDP-N-acetylmuramate -> ADP + H+ + Phosphate + UDP-N-acetylmuramoyl-L-alanine  (cytosol)
   Genes: NC_014334_2_1555

74. UDP-N-acetylmuramoyl-L-alanyl-D-glutamate synthetase, EC 6.3.2.9
   ATP + D-Glutamate + UDP-N-acetylmuramoyl-L-alanine -> ADP + H+ + Phosphate + UDP-N-acetylmuramoyl-L-alanyl-D-glutamate  (cytosol)
   Genes: NC_014334_2_1139

75. UDP-N-acetylmuramoyl-L-alanyl-D-glutamyl-meso-2,6-diaminopimelate synthetase, EC 6.3.2.13
   Meso-2,6-Diaminoheptanedioate + ATP + UDP-N-acetylmuramoyl-L-alanyl-D-glutamate -> ADP + H+ + Phosphate + UDP-N-acetylmuramoyl-L-alanyl-D-gamma-glutamyl-meso-2,6-diaminopimelate  (cytosol)
   Genes: NC_014334_2_1024 or NC_014334_2_236

76. Alpha-D-glucose cytidylyltransferase, EC 2.7.7.33
   CTP + D-Glucose 1-phosphate + H+ <-> Diphosphate + CDP-glucose  (cytosol)

77. CDP glucose 4 6 dehydratase, EC 4.2.1.45
   CDP-glucose -> H2O + CDP-4-dehydro-6-deoxy-D-glucose  (cytosol)

78. CDP 4 dehydro 6 deoxyglucose reductase
   H+ + Nicotinamide adenine dinucleotide - reduced + CDP-4-dehydro-6-deoxy-D-glucose -> H2O + Nicotinamide adenine dinucleotide + CDP-4-dehydro-3-6-dideoxy-D-glucose  (cytosol)

79. CDP abequose synthase
   H+ + Nicotinamide adenine dinucleotide - reduced + CDP-4-dehydro-3-6-dideoxy-D-glucose -> Nicotinamide adenine dinucleotide + CDP-abequose  (cytosol)

80. Glucose-1-phosphate thymidylyltransferase, EC 2.7.7.24
   DTTP + D-Glucose 1-phosphate + H+ -> DTDPglucose + Diphosphate  (cytosol)
   Genes: NC_014334_2_1818

81. DTDPglucose 4,6-dehydratase, EC 4.2.1.46
   DTDPglucose -> DTDP-4-dehydro-6-deoxy-D-glucose + H2O  (cytosol)
   Genes: NC_014334_2_1816

82. DTDP-4-dehydrorhamnose 3,5-epimerase, EC 5.1.3.13
   DTDP-4-dehydro-6-deoxy-D-glucose -> DTDP-4-dehydro-6-deoxy-L-mannose  (cytosol)
   Genes: NC_014334_2_1817

83. DTDP-4-dehydrorhamnose reductase, EC 1.1.1.133
   DTDP-4-dehydro-6-deoxy-L-mannose + H+ + Nicotinamide adenine dinucleotide phosphate - reduced -> DTDP-L-rhamnose + Nicotinamide adenine dinucleotide phosphate  (cytosol)
   Genes: NC_014334_2_1815

84. UTP-glucose-1-phosphate uridylyltransferase (irreversible), EC 2.7.7.9
   D-Glucose 1-phosphate + H+ + UTP -> Diphosphate + UDPglucose  (cytosol)
   Genes: NC_014334_2_966

85. Glutamine-fructose-6-phosphate transaminase, EC 2.6.1.16
   D-Fructose 6-phosphate + L-Glutamine -> D-Glucosamine 6-phosphate + L-Glutamate  (cytosol)
   Genes: NC_014334_2_875

86. Phosphoglucosamine mutase, EC 5.4.2.10
   D-Glucosamine 1-phosphate <-> D-Glucosamine 6-phosphate  (cytosol)
   Genes: NC_014334_2_874

87. Glutamate racemase, EC 5.1.1.3
   D-Glutamate <-> L-Glutamate  (cytosol)
   Genes: NC_014334_2_687

88. Mannose-1-phosphate guanylyltransferase (GDP), EC 2.7.7.22
   GDP + H+ + D-Mannose 1-phosphate -> GDP-D-mannose + Phosphate  (cytosol)

89. Murein D,D-carboxypeptidase (murein5p3p) (periplasm), EC 3.4.16.4
   H2O + Two linked disacharide pentapeptide and tripeptide murein units (uncrosslinked, middle of chain) -> D-Alanine + Two linked disacharide tetrapeptide and tripeptide murein units (uncrosslinked, middle of chain)  (extracellular space)
   Genes: NC_014334_2_234

90. Myo-inositol 1-phosphatase, EC 3.1.3.25
   H2O + 1D-myo-Inositol 1-phosphate -> Myo-Inositol + Phosphate  (cytosol)
   Genes: NC_014334_2_1179

91. Murein polymerizing transglycosylase
   2 Undecaprenyl-diphospho-N-acetylmuramoyl-(N-acetylglucosamine)-L-ala-D-glu-meso-2,6-diaminopimeloyl-D-ala-D-ala -> 2 H+ + Two linked disacharide pentapeptide murein units (uncrosslinked, middle of chain) + 2 Undecaprenyl diphosphate  (extracellular space)
   Genes: NC_014334_2_1569

92. Murein crosslinking transpeptidase 1A:(A2pm->D-ala) (periplasm)
   Two linked disacharide pentapeptide murein units (uncrosslinked, middle of chain) -> D-Alanine + Two disacharide linked murein units, pentapeptide crosslinked tetrapeptide (A2pm->D-ala) (middle of chain)  (extracellular space)
   Genes: NC_014334_2_1569

93. Murein D,D-carboxypeptidase (murein5px4p) (periplasm), EC 3.4.16.4
   H2O + Two disacharide linked murein units, pentapeptide crosslinked tetrapeptide (A2pm->D-ala) (middle of chain) -> D-Alanine + Two disacharide linked murein units, tetrapeptide corsslinked tetrapeptide (A2pm->D-ala) (middle of chain)  (extracellular space)
   Genes: NC_014334_2_234

94. Murein crosslinking transpeptidase 1B:(A2pm->A2pm) (periplasm)
   Two linked disacharide pentapeptide murein units (uncrosslinked, middle of chain) -> D-Alanyl-D-alanine + Two disacharide linked murein units, pentapeptide corsslinked tripeptide (A2pm->A2pm) (middle of chain)  (extracellular space)
   Genes: NC_014334_2_1569

95. Murein D,D-carboxypeptidase (murein5p5p) (periplasm), EC 3.4.16.4
   H2O + Two linked disacharide pentapeptide murein units (uncrosslinked, middle of chain) -> D-Alanine + Two linked disacharide pentapeptide and tetrapeptide murein units (uncrosslinked, middle of chain)  (extracellular space)
   Genes: NC_014334_2_234

96. Murein D,D-carboxypeptidase (murein5p4p) (periplasm), EC 3.4.16.4
   H2O + Two linked disacharide pentapeptide and tetrapeptide murein units (uncrosslinked, middle of chain) -> D-Alanine + Two linked disacharide tetrapeptide murein units (uncrosslinked, middle of chain)  (extracellular space)
   Genes: NC_014334_2_234

97. Murein polymerizing transglycosylase 2 (three linked units)
   Two linked disacharide pentapeptide murein units (uncrosslinked, middle of chain) + Undecaprenyl-diphospho-N-acetylmuramoyl-(N-acetylglucosamine)-L-ala-D-glu-meso-2,6-diaminopimeloyl-D-ala-D-ala -> H+ + Three linked disacharide pentapeptide murein units (uncrosslinked, middle of chain) + Undecaprenyl diphosphate  (extracellular space)
   Genes: NC_014334_2_1569

98. Murein crosslinking transpeptidase 1A:(A2pm->D-ala) (periplasm)
   Three linked disacharide pentapeptide murein units (uncrosslinked, middle of chain) -> 2 D-Alanine + Three disacharide linked murein units (pentapeptide crosslinked tetrapeptide (A2pm->D-ala) tetrapeptide corsslinked tetrapeptide (A2pm->D-ala)) (middle of chain)  (extracellular space)
   Genes: NC_014334_2_1569

99. Murein D,D-carboxypeptidase (murein5px4px4p) (periplasm), EC 3.4.16.4
   H2O + Three disacharide linked murein units (pentapeptide crosslinked tetrapeptide (A2pm->D-ala) tetrapeptide corsslinked tetrapeptide (A2pm->D-ala)) (middle of chain) -> D-Alanine + Three disacharide linked murein units (tetrapeptide crosslinked tetrapeptide (A2pm->D-ala) & tetrapeptide corsslinked tetrapeptide (A2pm->D-ala)) (middle of chain)  (extracellular space)
   Genes: NC_014334_2_234

100. O-antigen Acetyl-Transferase
   Acetyl-CoA + Undecaprenyl diphosphate galactose-rhamnose-mannose-abequose -> Coenzyme A + Undecaprenyl diphosphate galactose-rhamnose-mannose-abequose-acetyl  (cytosol)

101. Undecaprenyl-diphosphatase
   H2O + Undecaprenyl diphosphate -> H+ + Phosphate + Undecaprenyl phosphate  (cytosol)
   Genes: NC_014334_2_760

Genes: NC_014334_2_1891, NC_014334_2_1894, NC_014334_2_772, NC_014334_2_1893, NC_014334_2_1898, NC_014334_2_1458, NC_014334_2_146, NC_014334_2_1896, NC_014334_2_2323, NC_014334_2_1818, NC_014334_2_966, NC_014334_2_875, NC_014334_2_687, NC_014334_2_1569, NC_014334_2_234, NC_014334_2_1179, NC_014334_2_1138, NC_014334_2_874, NC_014334_2_1817, NC_014334_2_1815, NC_014334_2_1816, NC_014334_2_1024, NC_014334_2_236, NC_014334_2_2308, NC_014334_2_1140, NC_014334_2_1139, NC_014334_2_1555, NC_014334_2_858, NC_014334_2_760, NC_014334_2_2301

Subsystem: Cell Envelope Biosynthesis